Synechocystis sp. PCC 6803 (krotlkpt/syn6803): Nitrogen metabolism
Organism: Synechocystis sp. PCC 6803
7 reactions and 10 genes.
The model file names no subsystems; reactions are grouped by the subsystem or pathway that their identifiers have in BiGG, VMH, KEGG or MetaCyc, so a group may be only a fragment of its pathway.

reaction | equation | compartment | EC | gene rule | PMID
NAR_syn: Ferredoxin-nitrate reductase | Nitrate + 2 Reduced ferredoxin + 2 H+ -> Nitrite + H2O + 2 Oxidized ferredoxin | cytosol | 1.7.7.2 | sll1454 | -
NOR_syn_1: Ferredoxin-Nitrite Reductase | Nitrite + 6 Reduced ferredoxin + 8 H+ -> NH3 + 2 H2O + 6 Oxidized ferredoxin | cytosol | 1.7.7.1 | slr0898 | -
GLMS_syn: L-glutamate ferredoxin oxidoreductase | L-Glutamine + 2-Oxoglutarate + 2 Reduced ferredoxin + 2 H+ -> 2 L-Glutamate + 2 Oxidized ferredoxin | cytosol | 1.4.7.1 | sll1499 | -
CYNL: Cyanate lyase | Cyanate + HCO3- + H+ <-> CO2 + Carbamate | cytosol | 4.2.1.104 | slr0899 | -
CBMKr: Carbamate kinase | ATP + Carbamate <-> ADP + Carbamoyl phosphate | cytosol | 2.7.2.2 | sll0573 | -
AG0023_2 | ATP + Carbamate <-> ADP + Carbamoyl phosphate | cytosol | 6.3.5.5 | sll0370 and sll1498 and slr1616 | -
GE0004 | Carbonic acid + H+ <-> CO2 + H2O | carboxyzome | 4.2.1.1 | slr1347 or slr0051 | -

Genes: sll0573, sll0370, sll1498, slr1616, sll1454, slr0898, sll1499, slr0899, slr1347, slr0051